One subsystem of AGORA2 Streptococcus agalactiae GB00555, a genome-scale metabolic model of Streptococcus agalactiae GB00555, version 2.01: 3 reactions and 5 genes.

1. Glycodeoxycholate hydrolysis by bile salt hydrolase (EC 3.5.1.24)
   Glycodeoxycholic Acid + H2O → deoxycholic acid + Glycine + H+  (extracellular space)
   Genes: QOR44_RS00735 or SAG0328_RS113290 or WP_001254339.1 or WP_000842266.1

2. rxn03289
   3alpha,7alpha,12alpha,24-Tetrahydroxy-5beta-cholestanoyl-CoA + NAD+ ⇌ 3alpha,7alpha,12alpha-trihydroxy-24-oxo-5beta-cholestan-26-oyl-CoA(4-) + H+ + NADH  (cytosol)
   Genes: SAG0328_RS116100

3. Taurodeoxycholate hydrolysis by bile salt hydrolase (EC 3.5.1.24)
   H2O + Taurodeoxycholic acid → deoxycholic acid + Taurine  (extracellular space)
   Genes: WP_000842266.1 or WP_001254339.1 or SAG0328_RS113290 or QOR44_RS00735

Subsystem: Bile acid metabolism